Cardiolipin Biosynthesis CL(a-13:0/a-15:0/i-15:0/i-15:0)[rac] (SMP0412520)

Organism: Mus musculus
Category: Metabolite Pathway / Metabolic

Description
Cardiolipin (CL) is an important component of the inner mitochondrial membrane where it constitutes about 20% of the total lipid composition. It is essential for the optimal function of numerous enzymes that are involved in mitochondrial energy metabolism (Wikipedia). Cardiolipin biosynthesis occurs mainly in the mitochondria, but there also exists an alternative synthesis route for CDP-diacylglycerol that takes place in the endoplasmic reticulum. This second route may supplement this pathway. All membrane-localized enzymes are coloured dark green in the image. First, dihydroxyacetone phosphate (or glycerone phosphate) from glycolysis is used by the cytosolic enzyme glycerol-3-phosphate dehydrogenase [NAD(+)] to synthesize sn-glycerol 3-phosphate. Second, the mitochondrial outer membrane enzyme glycerol-3-phosphate acyltransferase esterifies an acyl-group to the sn-1 position of sn-glycerol 3-phosphate to form 1-acyl-sn-glycerol 3-phosphate (lysophosphatidic acid or LPA). Third, the enzyme 1-acyl-sn-glycerol-3-phosphate acyltransferase converts LPA into phosphatidic acid (PA or 1,2-diacyl-sn-glycerol 3-phosphate) by esterifying an acyl-group to the sn-2 position of the glycerol backbone. PA is then transferred to the inner mitochondrial membrane to continue cardiolipin synthesis. Fourth, magnesium-dependent phosphatidate cytidylyltransferase catalyzes the conversion of PA into CDP-diacylglycerol. Fifth, CDP-diacylglycerol--glycerol-3-phosphate 3-phosphatidyltransferase synthesizes phosphatidylglycerophosphate (PGP). Sixth, phosphatidylglycerophosphatase and protein-tyrosine phosphatase dephosphorylates PGP to form phosphatidylglycerol (PG). Last, cardiolipin synthase catalyzes the synthesis of cardiolipin by transferring a phosphatidyl group from a second CDP-diacylglycerol to PG. It requires a divalent metal cation cofactor.

Reactions among these elements
1. Dihydroxyacetone phosphate + NADH => Glycerol 3-phosphate + NAD; catalyst: Glycerol-3-phosphate dehydrogenase [NAD(+)], cytoplasmic (Gpd1)
2. Anteisotridecanoyl-CoA + Glycerol 3-phosphate => Coenzyme A + LysoPA(a-13:0/0:0); catalyst: Glycerol-3-phosphate acyltransferase
3. LysoPA(a-13:0/0:0) + Anteisopentadecanoyl-CoA => PA(a-13:0/a-15:0) + Coenzyme A; catalyst: 1-Acyl-sn-glycerol-3-phosphate acyltransferase epsilon
4. Cytidine triphosphate + PA(a-13:0/a-15:0) => Pyrophosphate + CDP-DG(a-13:0/a-15:0); catalyst: Phosphatidate cytidylyltransferase 2
5. CDP-DG(a-13:0/a-15:0) + Glycerol 3-phosphate => PGP(a-13:0/a-15:0) + Cytidine monophosphate; catalyst: CDP-diacylglycerol--glycerol-3-phosphate 3-phosphatidyltransferase, mitochondrial

Proteins
Glycerol-3-phosphate dehydrogenase [NAD(+)], cytoplasmic (Gpd1, P13707); Glycerol-3-phosphate dehydrogenase [NAD(+)], cytoplasmic (Gpd1, Q5DTS5); 1-Acyl-sn-glycerol-3-phosphate acyltransferase epsilon (Agpat5, Q9D1E8); 1-acyl-sn-glycerol-3-phosphate acyltransferase epsilon (Agpat5, Q8CGN6); Phosphatidate cytidylyltransferase 2 (Cds2, Q99L43); Phosphatidate cytidylyltransferase 2 (Cds2, Q6NSU1); CDP-diacylglycerol--glycerol-3-phosphate 3-phosphatidyltransferase, mitochondrial (Pgs1, Q8BHF7); CDP-diacylglycerol--glycerol-3-phosphate 3-phosphatidyltransferase, mitochondrial (Pgs1, Q8R4R7); Phosphatidylglycerophosphatase and protein-tyrosine phosphatase 1 (Ptpmt1, Q66GT5); Phosphatidylglycerophosphatase and protein-tyrosine phosphatase 1 (Ptpmt1, Q9D622); Glycerol-3-phosphate acyltransferase; Cardiolipin synthase

Genes in the diagram
Gpam, Crls1

Metabolites
Anteisopentadecanoyl-CoA; Anteisotridecanoyl-CoA; CDP-DG(a-13:0/a-15:0); CDP-DG(i-15:0/i-15:0); Coenzyme A; Cytidine monophosphate; Cytidine triphosphate; Dihydroxyacetone phosphate; Glycerol 3-phosphate; Hydrogen Ion; LysoPA(a-13:0/0:0); NAD; NADH; PA(a-13:0/a-15:0); PG(16:0/16:0); PGP(a-13:0/a-15:0); Phosphate; Pyrophosphate; Water

References
PMID 3027100, PMID 3755721, PMID 3015943, PMID 1721057, PMID 16682971, PMID 16141072